Starch and sucrose metabolism in an organism or community that the file does not name
Subsystem of Tdel_harm (saranicolesousa/S4WC), a genome-scale metabolic model of an organism or community that the file does not name. It holds 6 reactions and 6 genes.
The model file names no subsystems; reactions are grouped by the subsystem or pathway that their identifiers have in BiGG, VMH, KEGG or MetaCyc, so a group may be only a fragment of its pathway.

1. UDPglucose:D-glucose-6-phosphate 1-D-glucosyltransferase (2.4.1.15)
   alpha-D-glucose 6-phosphate(2-) + UDP-D-glucose(2-) => H+ + alpha,alpha-trehalose 6-phosphate(2-) + UDP(3-)  (cytosol)
   Genes: CCE90213

2. Trehalose-6-phosphate phosphohydrolase (3.1.3.12)
   water + alpha,alpha-trehalose 6-phosphate(2-) => hydrogenphosphate + alpha,alpha-trehalose  (cytosol)
   Genes: CCE90544

3. alpha.alpha-trehalose glucohydrolase (3.2.1.28)
   water + alpha,alpha-trehalose => 2 alpha-D-glucose  (cytosol)
   Genes: CCE91185

4. UDPglucose:1.3-D-glucan 3-D-glucosyltransferase (2.4.1.34)
   UDP-D-glucose(2-) => (1->3)-beta-D-glucan + H+ + UDP(3-)  (cytosol)
   Genes: CCE91862

5. 1.3-D-Glucan glucanohydrolase (3.2.1.58)
   (1->3)-beta-D-glucan + water => alpha-D-glucose  (cytosol)
   Genes: CCE89819 or CCE91943

6. 1.3-D-Glucan glucanohydrolase (3.2.1.58)
   (1->3)-beta-D-glucan + water => alpha-D-glucose  (extracellular)
   Genes: CCE89819 or CCE91943

Genes: CCE90213, CCE91862, CCE90544, CCE91185, CCE89819, CCE91943